A KEGG organism pathway
Organism: Anaeromyxobacter dehalogenans 2CP-C (Prokaryotes > Bacteria > Myxococcota > Anaeromyxobacter)
Derived from the reference map by orthology, which does not show that the pathway is active here.

[Reaction sequence 1]
1. D-Fructose 6-phosphate => D-Glucosamine 6-phosphate. L-Glutamine + D-Fructose 6-phosphate <=> L-Glutamate + D-Glucosamine 6-phosphate (R00768, EC 2.6.1.16). Catalysed by glutamine---fructose-6-phosphate transaminase (isomerizing): Adeh_3959.
2. D-Glucosamine 6-phosphate => alpha-D-Glucosamine 1-phosphate. alpha-D-Glucosamine 1-phosphate <=> D-Glucosamine 6-phosphate (R02060, EC 5.4.2.10). Catalysed by phosphoglucosamine mutase: Adeh_1499.
3. alpha-D-Glucosamine 1-phosphate => N-Acetyl-alpha-D-glucosamine 1-phosphate. Acetyl-CoA + alpha-D-Glucosamine 1-phosphate <=> CoA + N-Acetyl-alpha-D-glucosamine 1-phosphate (R05332, EC 2.3.1.157). Catalysed by bifunctional UDP-N-acetylglucosamine pyrophosphorylase / glucosamine-1-phosphate N-acetyltransferase: Adeh_3958.
4. N-Acetyl-alpha-D-glucosamine 1-phosphate => UDP-N-acetyl-alpha-D-glucosamine. UTP + N-Acetyl-alpha-D-glucosamine 1-phosphate <=> Diphosphate + UDP-N-acetyl-alpha-D-glucosamine (R00416, EC 2.7.7.23). Catalysed by bifunctional UDP-N-acetylglucosamine pyrophosphorylase / glucosamine-1-phosphate N-acetyltransferase: Adeh_3958.
5. UDP-N-acetyl-alpha-D-glucosamine => UDP-N-acetyl-3-(1-carboxyvinyl)-D-glucosamine. Phosphoenolpyruvate + UDP-N-acetyl-alpha-D-glucosamine <=> UDP-N-acetyl-3-(1-carboxyvinyl)-D-glucosamine + Orthophosphate (R00660, EC 2.5.1.7). Catalysed by UDP-N-acetylglucosamine 1-carboxyvinyltransferase: Adeh_0364.
6. UDP-N-acetyl-3-(1-carboxyvinyl)-D-glucosamine => UDP-N-acetylmuramate. UDP-N-acetylmuramate + NAD+ <=> UDP-N-acetyl-3-(1-carboxyvinyl)-D-glucosamine + NADH + H+ (R03191, EC 1.3.1.98). Catalysed by UDP-N-acetylmuramate dehydrogenase: Adeh_3773. Alternatively: UDP-N-acetylmuramate + NADP+ <=> UDP-N-acetyl-3-(1-carboxyvinyl)-D-glucosamine + NADPH + H+ (R03192, EC 1.3.1.98). Catalysed by UDP-N-acetylmuramate dehydrogenase: Adeh_3773.

[Reaction sequence 2]
1. D-Fructose 6-phosphate <=> D-Mannose 6-phosphate. D-Mannose 6-phosphate <=> D-Fructose 6-phosphate (R00772, EC 5.3.1.8). Catalysed by mannose-6-phosphate isomerase: Adeh_1526.
2. D-Mannose 6-phosphate <=> D-Mannose 1-phosphate (R01818, EC 5.4.2.8). Catalysed by phosphomannomutase / phosphoglucomutase: Adeh_0160.
3. D-Mannose 1-phosphate => GDP-mannose. GTP + D-Mannose 1-phosphate <=> Diphosphate + GDP-mannose (R00885, EC 2.7.7.13). Catalysed by mannose-1-phosphate guanylyltransferase: Adeh_3692; mannose-1-phosphate guanylyltransferase: Adeh_0159.
4. GDP-mannose => GDP-4-dehydro-6-deoxy-D-mannose. GDP-mannose <=> GDP-4-dehydro-6-deoxy-D-mannose + H2O (R00888, EC 4.2.1.47). Catalysed by GDPmannose 4,6-dehydratase: Adeh_4287.
5. GDP-4-dehydro-6-deoxy-D-mannose => GDP-4-amino-4,6-dideoxy-alpha-D-mannose. GDP-4-amino-4,6-dideoxy-alpha-D-mannose + 2-Oxoglutarate <=> GDP-4-dehydro-6-deoxy-D-mannose + L-Glutamate (R10460, EC 2.6.1.102). Catalysed by perosamine synthetase: Adeh_3061.

[Reaction sequence 3]
1. D-Ribulose 5-phosphate => D-Arabinose 5-phosphate. D-Arabinose 5-phosphate <=> D-Ribulose 5-phosphate (R01530, EC 5.3.1.13). Catalysed by arabinose-5-phosphate isomerase: Adeh_4064.
2. D-Arabinose 5-phosphate => 3-Deoxy-D-manno-octulosonate 8-phosphate. 3-Deoxy-D-manno-octulosonate 8-phosphate + Orthophosphate <=> Phosphoenolpyruvate + D-Arabinose 5-phosphate + H2O (R03254, EC 2.5.1.55). Catalysed by 2-dehydro-3-deoxyphosphooctonate aldolase (KDO 8-P synthase): Adeh_4173.
3. 3-Deoxy-D-manno-octulosonate 8-phosphate => 3-Deoxy-D-manno-octulosonate. 3-Deoxy-D-manno-octulosonate 8-phosphate + H2O <=> 3-Deoxy-D-manno-octulosonate + Orthophosphate (R03350, EC 3.1.3.45). Catalysed by 3-deoxy-D-manno-octulosonate 8-phosphate phosphatase (KDO 8-P phosphatase): Adeh_4172.
4. 3-Deoxy-D-manno-octulosonate => CMP-3-deoxy-D-manno-octulosonate. CTP + 3-Deoxy-D-manno-octulosonate <=> Diphosphate + CMP-3-deoxy-D-manno-octulosonate (R03351, EC 2.7.7.38). Catalysed by 3-deoxy-manno-octulosonate cytidylyltransferase (CMP-KDO synthetase): Adeh_4175.

[Reaction sequence 4]
1. D-Glucose 1-phosphate => dTDP-glucose. dTTP + D-Glucose 1-phosphate <=> Diphosphate + dTDP-glucose (R02328, EC 2.7.7.24). Catalysed by glucose-1-phosphate thymidylyltransferase: Adeh_0875, Adeh_4290.
2. dTDP-glucose => dTDP-4-oxo-6-deoxy-D-glucose. dTDP-glucose <=> dTDP-4-oxo-6-deoxy-D-glucose + H2O (R06513, EC 4.2.1.46). Catalysed by dTDP-glucose 4,6-dehydratase: Adeh_1955, Adeh_4288.
3. dTDP-4-oxo-6-deoxy-D-glucose <=> dTDP-4-dehydro-beta-L-rhamnose (R06514, EC 5.1.3.13). Catalysed by dTDP-4-dehydrorhamnose 3,5-epimerase: Adeh_4289.
4. dTDP-4-dehydro-beta-L-rhamnose => dTDP-L-rhamnose. dTDP-L-rhamnose + NADP+ <=> dTDP-4-dehydro-beta-L-rhamnose + NADPH + H+ (R02777, EC 1.1.1.133). Catalysed by dTDP-4-dehydrorhamnose reductase: Adeh_4291.

[Reaction sequence 5]
1. alpha-D-Glucose => alpha-D-Glucose 6-phosphate. ATP + alpha-D-Glucose <=> ADP + alpha-D-Glucose 6-phosphate (R01786, EC 2.7.1.2). Catalysed by glucokinase: Adeh_0161.
2. alpha-D-Glucose 6-phosphate => D-Glucose 1-phosphate. D-Glucose 1-phosphate <=> alpha-D-Glucose 6-phosphate (R00959, EC 5.4.2.2). Catalysed by phosphoglucomutase: Adeh_2029; phosphomannomutase / phosphoglucomutase: Adeh_0160.
3. D-Glucose 1-phosphate => UDP-glucose. UTP + D-Glucose 1-phosphate <=> Diphosphate + UDP-glucose (R00289, EC 2.7.7.9). Catalysed by UTP--glucose-1-phosphate uridylyltransferase: Adeh_3469.

[Reaction sequence 6]
1. UDP-glucose => UDP-glucuronate. UDP-glucose + H2O + 2 NAD+ <=> UDP-glucuronate + 2 NADH + 2 H+ (R00286, EC 1.1.1.22). Catalysed by UDPglucose 6-dehydrogenase: Adeh_1057, Adeh_4305.
2. UDP-glucuronate <=> UDP-D-galacturonate (R01385, EC 5.1.3.6). Catalysed by UDP-glucuronate 4-epimerase: Adeh_0221.

[Further reactions]
- D-glycero-beta-D-manno-Heptose 7-phosphate => D-glycero-beta-D-manno-Heptose 1,7-bisphosphate. ATP + D-glycero-beta-D-manno-Heptose 7-phosphate <=> ADP + D-glycero-beta-D-manno-Heptose 1,7-bisphosphate (R05646, EC 2.7.1.167). Catalysed by D-glycero-beta-D-manno-heptose-7-phosphate kinase: Adeh_2611.
- D-glycero-beta-D-manno-Heptose 1-phosphate => ADP-D-glycero-beta-D-manno-heptose. ATP + D-glycero-beta-D-manno-Heptose 1-phosphate <=> Diphosphate + ADP-D-glycero-beta-D-manno-heptose (R05644, EC 2.7.7.70). Catalysed by D-glycero-beta-D-manno-heptose 1-phosphate adenylyltransferase: Adeh_2610.
- D-Glucose 1-phosphate => CDP-glucose. CTP + D-Glucose 1-phosphate <=> Diphosphate + CDP-glucose (R00956, EC 2.7.7.33). Catalysed by glucose-1-phosphate cytidylyltransferase: Adeh_4297.
- CDP-4-dehydro-6-deoxy-D-glucose => CDP-4-dehydro-3,6-dideoxy-D-glucose. CDP-4-dehydro-3,6-dideoxy-D-glucose + NAD+ + H2O <=> CDP-4-dehydro-6-deoxy-D-glucose + NADH + H+ (R03391, EC 1.17.1.1). Catalysed by CDP-4-dehydro-6-deoxyglucose reductase, E1: Adeh_4295.
- CDP-4-dehydro-6-deoxy-D-glucose => CDP-4-dehydro-3,6-dideoxy-D-glucose. CDP-4-dehydro-3,6-dideoxy-D-glucose + NADP+ + H2O <=> CDP-4-dehydro-6-deoxy-D-glucose + NADPH + H+ (R03392, EC 1.17.1.1). Catalysed by CDP-4-dehydro-6-deoxyglucose reductase, E1: Adeh_4295.
- CDP-3,6-dideoxy-D-glucose <=> CDP-3,6-dideoxy-D-mannose (R04266, EC 5.1.3.10). Catalysed by CDP-paratose 2-epimerase: Adeh_1061, Adeh_4298.
- UDP-N-acetyl-alpha-D-glucosamine => UDP-N-acetyl-2-amino-2-deoxy-D-glucuronate. UDP-N-acetyl-alpha-D-glucosamine + 2 NAD+ + H2O <=> UDP-N-acetyl-2-amino-2-deoxy-D-glucuronate + 2 NADH + 2 H+ (R00421, EC 1.1.1.136). Catalysed by UDP-N-acetyl-D-glucosamine dehydrogenase: Adeh_2474, Adeh_4278, Adeh_4292.
- N-Acetylmuramate => N-Acetylmuramic acid alpha-1-phosphate. N-Acetylmuramate + ATP <=> N-Acetylmuramic acid alpha-1-phosphate + ADP (R11024, EC 2.7.1.221). Catalysed by N-acetylmuramate 1-kinase: Adeh_3705.
- alpha-D-Galactose 1-phosphate => UDP-alpha-D-galactose. UDP-glucose + alpha-D-Galactose 1-phosphate <=> D-Glucose 1-phosphate + UDP-alpha-D-galactose (R00955, EC 2.7.7.12). Catalysed by UDPglucose--hexose-1-phosphate uridylyltransferase: Adeh_0134.
- GDP-4-dehydro-6-deoxy-D-mannose => GDP-L-fucose. GDP-L-fucose + NADP+ <=> GDP-4-dehydro-6-deoxy-D-mannose + NADPH + H+ (R05692, EC 1.1.1.271). Catalysed by GDP-L-fucose synthase: Adeh_4286.
- UDP-N-acetyl-alpha-D-glucosamine <=> UDP-N-acetyl-D-mannosamine (R00420, EC 5.1.3.14). Catalysed by UDP-N-acetylglucosamine 2-epimerase (non-hydrolysing): Adeh_2771, Adeh_4176, Adeh_4279, Adeh_4302.
- UDP-glucose <=> UDP-alpha-D-galactose (R00291, EC 5.1.3.2). Catalysed by UDP-glucose 4-epimerase: Adeh_0423, Adeh_1954.
- D-Glucose 1-phosphate => ADP-glucose. ATP + D-Glucose 1-phosphate <=> Diphosphate + ADP-glucose (R00948, EC 2.7.7.27). Catalysed by glucose-1-phosphate adenylyltransferase: Adeh_0100.
- dTDP-6-deoxy-beta-L-talose <=> dTDP-L-rhamnose (R10279, EC 5.1.3.25). Catalysed by dTDP-L-rhamnose 4-epimerase: Adeh_1060.
- alpha-D-Glucose 6-phosphate <=> D-Fructose 6-phosphate (R13199, EC 5.3.1.9). Catalysed by glucose-6-phosphate isomerase: Adeh_3080.
- N-Acetyl-D-glucosamine => N-Acetyl-alpha-D-glucosamine 1-phosphate. N-Acetyl-D-glucosamine + ATP <=> N-Acetyl-alpha-D-glucosamine 1-phosphate + ADP (R08968, EC 2.7.1.162, 2.7.1.-). Catalysed by N-acetylmuramate 1-kinase: Adeh_3705.
- D-Fructose => D-Fructose 6-phosphate. ATP + D-Fructose <=> ADP + D-Fructose 6-phosphate (R00760, EC 2.7.1.4). Catalysed by fructokinase: Adeh_1304.

This pathway is Biosynthesis of nucleotide sugars - Anaeromyxobacter dehalogenans 2CP-C.
KEGG pathway ade01250
Class: Pathway map

[Modules complete in this genome]
- CMP-KDO biosynthesis, ribulose-5P => CMP-KDO (M00063)
- UDP-Glc biosynthesis, Glc => UDP-Glc (M00549)
- dTDP-L-Rha biosynthesis, Glc-1P => dTDP-L-Rha (M00793)
- UDP-GlcNAc biosynthesis, prokaryotes, Fru-6P => UDP-GlcNAc (M00909)
- UDP-MurNAc biosynthesis, Fru-6P => UDP-MurNAc (M00995)
- GDP-L-Fuc biosynthesis, GDP-Man => GDP-L-Fuc (M01016)
- UDP-GlcA/GalA biosynthesis, UDP-Glc => UDP-GlcA => UDP-GalA (M00999)
- GDP-D-Rha4N biosynthesis, Fru-6P => GDP-D-Rha4N (M01006)
- GDP-Man biosynthesis, Fru-6P => GDP-Man (M01000)
